Zeatin biosynthesis in Klebsiella pneumoniae DMC0526
Subsystem of AGORA2 Klebsiella pneumoniae DMC0526, a genome-scale metabolic model of Klebsiella pneumoniae DMC0526, version 2.01. It holds 3 reactions and 4 genes.
Reactions are grouped by the subsystem they have in other AGORA2 strains.

reaction | equation | compartment | EC | gene rule | PMID
2-Isopentenyl-diphosphate:ATP delta2-isopentenyltransferase | ATP + Dimethylallyl diphosphate + H+ <-> Isopentenyladenosine-5-triphosphate + Diphosphate | cytoplasm | - | WP_002918371.1 or HK54_RS04200 | -
O-Acetyl-L-serine acetate-lyase (adding N6-substituted adenine) | O-Acetyl-L-serine + trans-Zeatin <-> Acetate + H+ + Lupinate | cytoplasm | - | WP_002895086.1 or WP_002909064.1 | -
2-Isopentenyl-diphosphate:ADP delta2-isopentenyltransferase | ADP + Dimethylallyl diphosphate + H+ <-> Isopnetenyladenosine-5-diphosphate + Diphosphate | cytoplasm | - | HK54_RS04200 or WP_002918371.1 | -